Phycisphaera-mikurensis (paromita98/RECONSTRUCTION-OF-GENOME-SCALE-METABOLIC-MODEL), a genome-scale metabolic model of Phycisphaera mikurensis: subsystems with one or two reactions (part 1 of 4)

- H+ + 2 Glyoxalate → CO2 + Tartronate semialdehyde in the cytosol. glyoxylate carboxy-lyase (dimerizing; tartronate-semialdehyde-forming) (EC 4.1.1.47), encoded by NC_017080_1_2237743_2239533.
- ATP + Glycerate → H+ + ADP + 2-Phospho-D-glycerate in the cytosol. ATP:(R)-glycerate 2-phosphotransferase (EC 2.7.1.165), no gene assigned.
Subsystem: glycolate and glyoxylate degradation I

- Pyruvate + H+ + TPP → CO2 + 2-Hydroxyethyl-ThPP in the cytosol. pyruvate:thiamin diphosphate acetaldehydetransferase (decarboxylating) (EC 2.2.1.6, 4.1.3.18), encoded by NC_017080_1_2237803_2239542 and NC_017080_1_33250_32198.
Subsystem: pyruvate fermentation to acetoin III

- Pyruvate + H+ + TPP → CO2 + 2-Hydroxyethyl-ThPP in the cytosol. pyruvate:thiamin diphosphate acetaldehydetransferase (decarboxylating) (EC 2.2.1.6, 4.1.3.18), encoded by NC_017080_1_2237803_2239542 and NC_017080_1_33250_32198.
Subsystem: acetaldehyde biosynthesis II

- 4 H+ + O2 + 4 Cytochrome c2+ → 2 H2O + 4 Cytochrome c3+ in the cytosol. Ferrocytochrome-c:oxygen oxidoreductase (EC 1.9.3.1), encoded by NC_017080_1_3492800_3494557 and NC_017080_1_3494801_3496156 and NC_017080_1_3496261_3496698.
Subsystem: arsenite oxidation I (respiratory)

- 4 H+ + O2 + 4 Cytochrome c2+ → 2 H2O + 4 Cytochrome c3+ in the cytosol. Ferrocytochrome-c:oxygen oxidoreductase (EC 1.9.3.1), encoded by NC_017080_1_3492800_3494557 and NC_017080_1_3494801_3496156 and NC_017080_1_3496261_3496698.
Subsystem: arsenite to oxygen electron transfer (via azurin)

- 4 H+ + O2 + 4 Cytochrome c2+ → 2 H2O + 4 Cytochrome c3+ in the cytosol. Ferrocytochrome-c:oxygen oxidoreductase (EC 1.9.3.1), encoded by NC_017080_1_3492800_3494557 and NC_017080_1_3494801_3496156 and NC_017080_1_3496261_3496698.
Subsystem: NADPH to cytochrome c oxidase via plastocyanin

- H2O + 4 Porphobilinogen → 4 NH3 + Hydroxymethylbilane in the cytosol. porphobilinogen:(4-[2-carboxyethyl]-3-[carboxymethyl]pyrrol-2-yl)methyltransferase (hydrolysing) (EC 2.5.1.61, 4.3.1.8), no gene assigned.
Subsystem: dipyrromethane cofactor biosynthesis

- H2O + ATP → H+ + ADP + Phosphate in the cytosol. ATP phosphohydrolase (protein-secreting) (EC 7.1.2.2, 3.6.3.14), encoded by NC_017080_1_216319_217866 or NC_017080_1_2299585_2300325.
Subsystem: PWY2B4Q-9

- H2O + ATP → H+ + ADP + Phosphate in the cytosol. ATP phosphohydrolase (protein-secreting) (EC 7.1.2.2, 3.6.3.14), encoded by NC_017080_1_216319_217866 or NC_017080_1_2299585_2300325.
- H2O [cytosol] + ATP [cytosol] + fe3 [extracellular space] → H+ [cytosol] + ADP [cytosol] + Phosphate [cytosol] + fe3 [cytosol]. ATP phosphohydrolase (ferric-ion-transporting) (EC 3.6.3.30, 7.2.2.e), encoded by NC_017080_1_2487433_2489319 or NC_017080_1_2702036_2700453 or NC_017080_1_2944584_2942971 or NC_017080_1_3666541_3667359 or NC_017081_1_39922_42234.
Subsystem: arsenate detoxification III (mycothiol)

- H2O + ATP → H+ + ADP + Phosphate in the cytosol. ATP phosphohydrolase (protein-secreting) (EC 7.1.2.2, 3.6.3.14), encoded by NC_017080_1_216319_217866 or NC_017080_1_2299585_2300325.
Subsystem: oleandomycin activation/inactivation

- H2O + ATP → H+ + ADP + Phosphate in the cytosol. ATP phosphohydrolase (protein-secreting) (EC 7.1.2.2, 3.6.3.14), encoded by NC_017080_1_216319_217866 or NC_017080_1_2299585_2300325.
- H2O [cytosol] + ATP [cytosol] + fe3 [extracellular space] → H+ [cytosol] + ADP [cytosol] + Phosphate [cytosol] + fe3 [cytosol]. ATP phosphohydrolase (ferric-ion-transporting) (EC 3.6.3.30, 7.2.2.e), encoded by NC_017080_1_2487433_2489319 or NC_017080_1_2702036_2700453 or NC_017080_1_2944584_2942971 or NC_017080_1_3666541_3667359 or NC_017081_1_39922_42234.
Subsystem: arsenate detoxification II

- H2O + ATP → H+ + ADP + Phosphate in the cytosol. ATP phosphohydrolase (protein-secreting) (EC 7.1.2.2, 3.6.3.14), encoded by NC_017080_1_216319_217866 or NC_017080_1_2299585_2300325.
- H2O [cytosol] + ATP [cytosol] + fe3 [extracellular space] → H+ [cytosol] + ADP [cytosol] + Phosphate [cytosol] + fe3 [cytosol]. ATP phosphohydrolase (ferric-ion-transporting) (EC 3.6.3.30, 7.2.2.e), encoded by NC_017080_1_2487433_2489319 or NC_017080_1_2702036_2700453 or NC_017080_1_2944584_2942971 or NC_017080_1_3666541_3667359 or NC_017081_1_39922_42234.
Subsystem: roxarsone degradation I

- H2O + ATP → H+ + ADP + Phosphate in the cytosol. ATP phosphohydrolase (protein-secreting) (EC 7.1.2.2, 3.6.3.14), encoded by NC_017080_1_216319_217866 or NC_017080_1_2299585_2300325.
Subsystem: PWY-8421

- H2O + ATP → H+ + ADP + Phosphate in the cytosol. ATP phosphohydrolase (protein-secreting) (EC 7.1.2.2, 3.6.3.14), encoded by NC_017080_1_216319_217866 or NC_017080_1_2299585_2300325.
Subsystem: PWY-8422

- H2O + ATP → H+ + ADP + Phosphate in the cytosol. ATP phosphohydrolase (protein-secreting) (EC 7.1.2.2, 3.6.3.14), encoded by NC_017080_1_216319_217866 or NC_017080_1_2299585_2300325.
Subsystem: PWY-8423

- H2O + ATP → H+ + ADP + Phosphate in the cytosol. ATP phosphohydrolase (protein-secreting) (EC 7.1.2.2, 3.6.3.14), encoded by NC_017080_1_216319_217866 or NC_017080_1_2299585_2300325.
- H2O [cytosol] + ATP [cytosol] + Phosphate [extracellular space] → H+ [cytosol] + ADP [cytosol] + 2 Phosphate [cytosol]. phosphate-transporting ATPase (EC 3.6.3.27, 3.A.1.7.-, 7.3.2.1), encoded by NC_017080_1_2274976_2275989 or NC_017080_1_2299585_2300325 or NC_017080_1_950462_949383.
Subsystem: PI-ABC-TRANS

- H2O + ATP → H+ + ADP + Phosphate in the cytosol. ATP phosphohydrolase (protein-secreting) (EC 7.1.2.2, 3.6.3.14), encoded by NC_017080_1_216319_217866 or NC_017080_1_2299585_2300325.
- H+ [cytosol] + ADP [cytosol] + Phosphate [cytosol] + 4 Na+ [extracellular space] → H2O [cytosol] + ATP [cytosol] + 4 Na+ [cytosol]. Na+ F1FO ATP synthase (EC 7.2.2.1, 3.6.3.15), encoded by NC_017080_1_216319_217866.
Subsystem: NA-F0F1ATPSYN

- NADH + 2 fe3 → H+ + NAD + 2 Fe2+ in the cytosol. Fe2+:NAD+ oxidoreductase (EC 1.16.1.7), no gene assigned.
Subsystem: iron reduction and absorption

- NAD + 2 L-Glutamate ⇌ H+ + NADH + 2-Oxoglutarate + L-Glutamine in the cytosol. L-glutamate:NAD+ oxidoreductase (transaminating) (EC 1.4.1.14), encoded by (NC_017080_1_2415477_2416787 or NC_017080_1_3130219_3128732) and NC_017080_1_3135522_3130579.
Subsystem: L-glutamate biosynthesis IV

- H+ + 2-Oxoglutarate + L-Glutamine + NADPH → 2 L-Glutamate + NADP in the cytosol. L-Glutamate:NADP+ oxidoreductase (transaminating) (EC 1.4.1.13, 2.6.1.53), encoded by (NC_017080_1_2415462_2416787 or NC_017080_1_3130219_3128732) and NC_017080_1_3135414_3130573.
Subsystem: L-glutamine degradation II

- 2 H+ + H2O + Urea → CO2 + 2 NH3 in the cytosol. Urea amidohydrolase (EC 3.5.1.5), encoded by NC_017080_1_1617298_1619013.
Subsystem: urea degradation II

- H+ + H2CO3 ⇌ CO2 + H2O in the cytosol. carbonate hydro-lyase (carbon-dioxide-forming) (EC 4.2.1.1), encoded by NC_017080_1_1963276_1964472.
Subsystem: cyanate degradation

- H+ + H2CO3 ⇌ CO2 + H2O in the cytosol. carbonate hydro-lyase (carbon-dioxide-forming) (EC 4.2.1.1), encoded by NC_017080_1_1963276_1964472.
- CO2 + H2O + Phosphoenolpyruvate → H+ + Phosphate + Oxaloacetate in the cytosol. phosphate:oxaloacetate carboxy-lyase (adding phosphate;phosphoenolpyruvate-forming) (EC 4.1.1.31), encoded by NC_017080_1_703630_700982.
Subsystem: CO2 fixation into oxaloacetate (anaplerotic)

- NADP + Formate → CO2 + NADPH in the cytosol. Formate:NADP+ oxidoreductase (EC 1.17.1.10), encoded by NC_017080_1_2404325_2402226.
Subsystem: carbon tetrachloride degradation II

- ATP + Nicotinamide ribonucleotide ⇌ NAD + PPi in the cytosol. ATP:nicotinamide-nucleotide adenylyltransferase (EC 2.7.7.18), no gene assigned.
- ATP + Nicotinate ribonucleotide ⇌ PPi + Deamido-NAD in the cytosol. ATP:nicotinamide-nucleotide adenylyltransferase (EC 2.7.7.18), no gene assigned.
Subsystem: NAD biosynthesis III (from nicotinamide)

- ATP + Nicotinamide ribonucleotide ⇌ NAD + PPi in the cytosol. ATP:nicotinamide-nucleotide adenylyltransferase (EC 2.7.7.18), no gene assigned.
- ATP + Nicotinate ribonucleotide ⇌ PPi + Deamido-NAD in the cytosol. ATP:nicotinamide-nucleotide adenylyltransferase (EC 2.7.7.18), no gene assigned.
Subsystem: NAD salvage pathway IV (from nicotinamide riboside)

- CO2 + H2O + NH3 + 2 ATP → 3 H+ + 2 ADP + Phosphate + Carbamoylphosphate in the cytosol. Carbon-dioxide:ammonia ligase (ADP-forming,carbamate-phosphorylating) (EC 6.3.4.16, 2.7.2.5), encoded by NC_017080_1_1314666_1311217.
Subsystem: guadinomine B biosynthesis

- Riboflavin + ATP → H+ + ADP + FMN in the cytosol. ATP:riboflavin 5'-phosphotransferase (EC 2.7.1.26), no gene assigned.
- ATP + FMN ⇌ PPi + FAD in the cytosol. ATP:FMN adenylyltransferase (EC 2.7.7.2), no gene assigned.
Subsystem: flavin biosynthesis IV (mammalian)

- H2O + ATP + L-Methionine → H+ + Phosphate + PPi + S-Adenosyl-L-methionine in the cytosol. ATP:L-methionine S-adenosyltransferase (EC 2.5.1.6, 2.4.2.13), encoded by NC_017080_1_2919184_2920431.
- H2O + ATP + Selenomethionine → H+ + Phosphate + PPi + Se-Adenosylselenomethionine in the cytosol. ATP:L-selenomethione S-adenosyltransferase (EC 2.5.1.6, 2.4.2.13), encoded by NC_017080_1_2919184_2920431.
Subsystem: ethylene biosynthesis I (plants)

- H2O + ATP + L-Methionine → H+ + Phosphate + PPi + S-Adenosyl-L-methionine in the cytosol. ATP:L-methionine S-adenosyltransferase (EC 2.5.1.6, 2.4.2.13), encoded by NC_017080_1_2919184_2920431.
- H2O + ATP + Selenomethionine → H+ + Phosphate + PPi + Se-Adenosylselenomethionine in the cytosol. ATP:L-selenomethione S-adenosyltransferase (EC 2.5.1.6, 2.4.2.13), encoded by NC_017080_1_2919184_2920431.
Subsystem: L-methionine degradation I (to L-homocysteine)

- H2O + ATP + L-Methionine → H+ + Phosphate + PPi + S-Adenosyl-L-methionine in the cytosol. ATP:L-methionine S-adenosyltransferase (EC 2.5.1.6, 2.4.2.13), encoded by NC_017080_1_2919184_2920431.
- H2O + ATP + Selenomethionine → H+ + Phosphate + PPi + Se-Adenosylselenomethionine in the cytosol. ATP:L-selenomethione S-adenosyltransferase (EC 2.5.1.6, 2.4.2.13), encoded by NC_017080_1_2919184_2920431.
Subsystem: 2'-deoxymugineic acid phytosiderophore biosynthesis

- H2O + ATP + L-Methionine → H+ + Phosphate + PPi + S-Adenosyl-L-methionine in the cytosol. ATP:L-methionine S-adenosyltransferase (EC 2.5.1.6, 2.4.2.13), encoded by NC_017080_1_2919184_2920431.
- H2O + ATP + Selenomethionine → H+ + Phosphate + PPi + Se-Adenosylselenomethionine in the cytosol. ATP:L-selenomethione S-adenosyltransferase (EC 2.5.1.6, 2.4.2.13), encoded by NC_017080_1_2919184_2920431.
Subsystem: S-adenosyl-L-methionine biosynthesis

- H2O + AMP → ribose-5-phosphate + Adenine in the cytosol. AMP phosphoribohydrolase (EC 3.2.2.4), no gene assigned.
- H2O + AMP → Adenine + alpha-D-Ribose 5-phosphate in the cytosol. AMP phosphoribohydrolase (EC 3.2.2.4), no gene assigned.
Subsystem: adenosine nucleotides degradation III

- 2 Cytochrome c3+ + D-Lactate → Pyruvate + 2 H+ + 2 Cytochrome c2+ in the cytosol. (R)-Lactate:ferricytochrome-c 2-oxidoreductase (EC 1.1.2.4), no gene assigned.
Subsystem: PWY-5386-1

- H2O + NAD + 2-Oxopropanal → Pyruvate + 2 H+ + NADH in the cytosol. Pyruvaldehyde:NAD+ oxidoreductase (EC 1.2.1.22), encoded by NC_017080_1_3040676_3042100.
- H2O + NAD + L-Lactaldehyde → 2 H+ + NADH + L-Lactate in the cytosol. (S)-lactaldehyde:NAD+ oxidoreductase (EC 1.2.1.21), encoded by NC_017080_1_3040676_3042100.
Subsystem: L-lactaldehyde degradation (aerobic)

- H2O + NAD + 2-Oxopropanal → Pyruvate + 2 H+ + NADH in the cytosol. Pyruvaldehyde:NAD+ oxidoreductase (EC 1.2.1.22), encoded by NC_017080_1_3040676_3042100.
- H2O + NAD + L-Lactaldehyde → 2 H+ + NADH + L-Lactate in the cytosol. (S)-lactaldehyde:NAD+ oxidoreductase (EC 1.2.1.21), encoded by NC_017080_1_3040676_3042100.
Subsystem: lactate biosynthesis (archaea)

- H2O + NAD + 2-Oxopropanal → Pyruvate + 2 H+ + NADH in the cytosol. Pyruvaldehyde:NAD+ oxidoreductase (EC 1.2.1.22), encoded by NC_017080_1_3040676_3042100.
- H2O + NAD + D-Lactaldehyde → 2 H+ + NADH + D-Lactate in the cytosol. (R)-Lactaldehyde:NAD+ 2-oxidoreductase (EC 1.2.1.47), encoded by NC_017080_1_3040676_3042103.
Subsystem: methylglyoxal degradation VII

- H2O + NAD + 2-Oxopropanal → Pyruvate + 2 H+ + NADH in the cytosol. Pyruvaldehyde:NAD+ oxidoreductase (EC 1.2.1.22), encoded by NC_017080_1_3040676_3042100.
- H2O + NAD + L-Lactaldehyde → 2 H+ + NADH + L-Lactate in the cytosol. (S)-lactaldehyde:NAD+ oxidoreductase (EC 1.2.1.21), encoded by NC_017080_1_3040676_3042100.
Subsystem: methylglyoxal degradation V

- NAD + L-Malate → CO2 + Pyruvate + NADH in the cytosol. (S)-malate:NAD+ oxidoreductase (decarboxylating) (EC 1.1.1.38), no gene assigned.
- H+ + Oxaloacetate → CO2 + Pyruvate in the cytosol. oxaloacetate carboxy-lyase (pyruvate-forming) (EC 4.1.1.112, 4.1.1.3, 7.2.4.2), encoded by NC_017080_1_1843150_1844703.
Subsystem: L-malate degradation II

- NAD + D-Malate → CO2 + Pyruvate + NADH in the cytosol. (R)-Malate:NAD+ oxidoreductase (decarboxylating) (EC 1.1.1.83), encoded by NC_017080_1_3472747_3473721.
Subsystem: D-malate degradation

- NAD + D-Malate → CO2 + Pyruvate + NADH in the cytosol. (R)-Malate:NAD+ oxidoreductase (decarboxylating) (EC 1.1.1.83), encoded by NC_017080_1_3472747_3473721.
- D-Malate ⇌ H2O + Maleate in the cytosol. (R)-Malate hydro-lyase (EC 4.2.1.31), encoded by NC_017080_1_2174417_2175814.
Subsystem: gentisate degradation II

- H2O + NAD + L-Glutamate ⇌ H+ + NH3 + NADH + 2-Oxoglutarate in the cytosol. L-Glutamate:NAD+ oxidoreductase (deaminating) (EC 1.4.1.3), no gene assigned.
Subsystem: L-glutamate degradation I

- H2O + NAD + L-Glutamate ⇌ H+ + NH3 + NADH + 2-Oxoglutarate in the cytosol. L-Glutamate:NAD+ oxidoreductase (deaminating) (EC 1.4.1.3), no gene assigned.
- H2O + L-Glutamate + NADP ⇌ H+ + NH3 + 2-Oxoglutarate + NADPH in the cytosol. L-Glutamate:NADP+ oxidoreductase (deaminating) (EC 1.4.1.4), encoded by (NC_017080_1_2415462_2416787 or NC_017080_1_3130219_3128732) and NC_017080_1_3135414_3130573.
Subsystem: L-glutamate biosynthesis II

- H2O + NAD + L-Glutamate ⇌ H+ + NH3 + NADH + 2-Oxoglutarate in the cytosol. L-Glutamate:NAD+ oxidoreductase (deaminating) (EC 1.4.1.3), no gene assigned.
- H2O + L-Glutamate + NADP ⇌ H+ + NH3 + 2-Oxoglutarate + NADPH in the cytosol. L-Glutamate:NADP+ oxidoreductase (deaminating) (EC 1.4.1.4), encoded by (NC_017080_1_2415462_2416787 or NC_017080_1_3130219_3128732) and NC_017080_1_3135414_3130573.
Subsystem: L-glutamate degradation X

- H2O + NAD + L-Glutamate ⇌ H+ + NH3 + NADH + 2-Oxoglutarate in the cytosol. L-Glutamate:NAD+ oxidoreductase (deaminating) (EC 1.4.1.3), no gene assigned.
Subsystem: ethene biosynthesis IV (engineered)

- H2O + L-Glutamate + NADP ⇌ H+ + NH3 + 2-Oxoglutarate + NADPH in the cytosol. L-Glutamate:NADP+ oxidoreductase (deaminating) (EC 1.4.1.4), encoded by (NC_017080_1_2415462_2416787 or NC_017080_1_3130219_3128732) and NC_017080_1_3135414_3130573.
Subsystem: L-glutamate biosynthesis III

- H2O + L-Glutamine → NH3 + L-Glutamate in the cytosol. L-Glutamine amidohydrolase (EC 3.5.1.38, 3.5.1.2), no gene assigned.
- H2O + D-Glutamine → NH3 + D-Glutamate in the cytosol. D-Glutamine amidohydrolase (EC 3.5.1.38, 3.5.1.2), no gene assigned.
Subsystem: L-glutamine degradation I

- H2O + L-Glutamine → NH3 + L-Glutamate in the cytosol. L-Glutamine amidohydrolase (EC 3.5.1.38, 3.5.1.2), no gene assigned.
- H2O + D-Glutamine → NH3 + D-Glutamate in the cytosol. D-Glutamine amidohydrolase (EC 3.5.1.38, 3.5.1.2), no gene assigned.
Subsystem: L-glutamate biosynthesis I

- 2-Oxoglutarate + L-Alanine ⇌ Pyruvate + L-Glutamate in the cytosol. L-Alanine:2-oxoglutarate aminotransferase (EC 2.6.1.2), no gene assigned.
Subsystem: L-alanine degradation III

- 2-Oxoglutarate + L-Alanine ⇌ Pyruvate + L-Glutamate in the cytosol. L-Alanine:2-oxoglutarate aminotransferase (EC 2.6.1.2), no gene assigned.
Subsystem: L-alanine biosynthesis II

- 2-Oxoglutarate + L-Alanine ⇌ Pyruvate + L-Glutamate in the cytosol. L-Alanine:2-oxoglutarate aminotransferase (EC 2.6.1.2), no gene assigned.
Subsystem: PWY-8189

- H2O + NADP + 2,5-Dioxopentanoate ⇌ 2 H+ + 2-Oxoglutarate + NADPH in the cytosol. 2,5-dioxopentanoate:NADP+ 5-oxidoreductase (EC 1.2.1.26), encoded by NC_017080_1_1053940_1055418 or NC_017080_1_3040676_3042100.
Subsystem: trans-4-hydroxy-L-proline degradation II

- H2O + NADP + 2,5-Dioxopentanoate ⇌ 2 H+ + 2-Oxoglutarate + NADPH in the cytosol. 2,5-dioxopentanoate:NADP+ 5-oxidoreductase (EC 1.2.1.26), encoded by NC_017080_1_1053940_1055418 or NC_017080_1_3040676_3042100.
- L-Arabinonate → H2O + 2-Dehydro-3-deoxy-L-pentonate in the cytosol. L-Arabinonate hydro-lyase (EC 4.2.1.25), encoded by NC_017080_1_2591781_2593451.
Subsystem: L-arabinose degradation III

- H2O + NADP + 2,5-Dioxopentanoate ⇌ 2 H+ + 2-Oxoglutarate + NADPH in the cytosol. 2,5-dioxopentanoate:NADP+ 5-oxidoreductase (EC 1.2.1.26), encoded by NC_017080_1_1053940_1055418 or NC_017080_1_3040676_3042100.
Subsystem: D-arabinose degradation III

- H+ + 5-Dehydro-4-deoxy-D-glucarate → CO2 + H2O + 2,5-Dioxopentanoate in the cytosol. 5-Dehydro-4-deoxy-D-glucarate hydro-lyase (decarboxylating) (EC 4.2.1.41), no gene assigned.
- H2O + NADP + 2,5-Dioxopentanoate ⇌ 2 H+ + 2-Oxoglutarate + NADPH in the cytosol. 2,5-dioxopentanoate:NADP+ 5-oxidoreductase (EC 1.2.1.26), encoded by NC_017080_1_1053940_1055418 or NC_017080_1_3040676_3042100.
Subsystem: D-galacturonate degradation II

- H+ + 5-Dehydro-4-deoxy-D-glucarate → CO2 + H2O + 2,5-Dioxopentanoate in the cytosol. 5-Dehydro-4-deoxy-D-glucarate hydro-lyase (decarboxylating) (EC 4.2.1.41), no gene assigned.
- H2O + NADP + 2,5-Dioxopentanoate ⇌ 2 H+ + 2-Oxoglutarate + NADPH in the cytosol. 2,5-dioxopentanoate:NADP+ 5-oxidoreductase (EC 1.2.1.26), encoded by NC_017080_1_1053940_1055418 or NC_017080_1_3040676_3042100.
Subsystem: D-glucarate degradation II

- H+ + 5-Dehydro-4-deoxy-D-glucarate → CO2 + H2O + 2,5-Dioxopentanoate in the cytosol. 5-Dehydro-4-deoxy-D-glucarate hydro-lyase (decarboxylating) (EC 4.2.1.41), no gene assigned.
- H2O + NADP + 2,5-Dioxopentanoate ⇌ 2 H+ + 2-Oxoglutarate + NADPH in the cytosol. 2,5-dioxopentanoate:NADP+ 5-oxidoreductase (EC 1.2.1.26), encoded by NC_017080_1_1053940_1055418 or NC_017080_1_3040676_3042100.
Subsystem: D-glucuronate degradation II

- H2O + NADP + 2,5-Dioxopentanoate ⇌ 2 H+ + 2-Oxoglutarate + NADPH in the cytosol. 2,5-dioxopentanoate:NADP+ 5-oxidoreductase (EC 1.2.1.26), encoded by NC_017080_1_1053940_1055418 or NC_017080_1_3040676_3042100.
- D-Xylonate → H2O + 2-Dehydro-3-deoxy-D-xylonate in the cytosol. D-Xylonate hydro-lyase (EC 4.2.1.82), encoded by NC_017080_1_2591781_2593451.
Subsystem: D-xylose degradation III

- H2O + NADP + 2,5-Dioxopentanoate ⇌ 2 H+ + 2-Oxoglutarate + NADPH in the cytosol. 2,5-dioxopentanoate:NADP+ 5-oxidoreductase (EC 1.2.1.26), encoded by NC_017080_1_1053940_1055418 or NC_017080_1_3040676_3042100.
Subsystem: L-lyxonate degradation

- H2O + NADP + 2,5-Dioxopentanoate ⇌ 2 H+ + 2-Oxoglutarate + NADPH in the cytosol. 2,5-dioxopentanoate:NADP+ 5-oxidoreductase (EC 1.2.1.26), encoded by NC_017080_1_1053940_1055418 or NC_017080_1_3040676_3042100.
- D-Xylonate → H2O + 2-Dehydro-3-deoxy-D-xylonate in the cytosol. D-Xylonate hydro-lyase (EC 4.2.1.82), encoded by NC_017080_1_2591781_2593451.
Subsystem: D-xylose degradation V

- H+ + CoA + Homocitrate ⇌ H2O + 2-Oxoglutarate + Acetyl-CoA in the cytosol. acetyl-CoA:2-oxoglutarate C-acetyltransferase (thioester-hydrolysing, carboxymethyl forming) (EC 2.3.3.14, 4.1.3.21), no gene assigned.
Subsystem: FeMo cofactor biosynthesis

- 2 H+ + O2 + Oxalate → 2 CO2 + H2O2 in the cytosol. oxalate:oxygen oxidoreductase (EC 1.2.3.4), encoded by NC_017080_1_3613590_3612214.
Subsystem: oxalate degradation IV

- H2O + 2 NAD + UDP-glucose ⇌ 3 H+ + 2 NADH + UDPglucuronate in the cytosol. UDP-glucose:NAD+ 6-oxidoreductase (EC 1.1.1.22), encoded by NC_017080_1_153157_151814.
Subsystem: UDP-alpha-D-glucuronate biosynthesis (from UDP-glucose)

- H2O + 2 NAD + UDP-glucose ⇌ 3 H+ + 2 NADH + UDPglucuronate in the cytosol. UDP-glucose:NAD+ 6-oxidoreductase (EC 1.1.1.22), encoded by NC_017080_1_153157_151814.
- UDP-N-acetylglucosamine ⇌ UDP-N-acetyl-D-galactosamine in the cytosol. UDP-N-acetyl-D-glucosamine 4-epimerase (EC 5.1.3.2), encoded by NC_017080_1_1258879_1257857 or NC_017080_1_2227285_2228271.
Subsystem: teichuronic acid biosynthesis (B. subtilis 168)

- Glyoxalate + L-Alanine → Pyruvate + Glycine in the cytosol. L-Alanine:glyoxylate aminotransferase (EC 2.6.1.44), encoded by NC_017080_1_3002720_3003946 or NC_017080_1_3636684_3635593.
Subsystem: glycine biosynthesis III

- L-Alanine ⇌ D-Alanine in the cytosol. alanine racemase (EC 5.1.1.10, 5.1.1.1), no gene assigned.
Subsystem: L-alanine degradation I

- L-Alanine ⇌ D-Alanine in the cytosol. alanine racemase (EC 5.1.1.10, 5.1.1.1), no gene assigned.
Subsystem: ansatrienin biosynthesis

- L-Alanine ⇌ D-Alanine in the cytosol. alanine racemase (EC 5.1.1.10, 5.1.1.1), no gene assigned.
Subsystem: PWY-8072

- L-Alanine ⇌ D-Alanine in the cytosol. alanine racemase (EC 5.1.1.10, 5.1.1.1), no gene assigned.
Subsystem: PWY-8443

- ATP + CoA + Succinate ⇌ ADP + Phosphate + Succinyl-CoA in the cytosol. Succinate:CoA ligase (ADP-forming) (EC 6.2.1.5), encoded by NC_017080_1_2636373_2637563 and NC_017080_1_2712057_2711149.
- H+ + ATP + CoA + Itaconate ⇌ ADP + Phosphate + Itaconyl-CoA in the cytosol. Itaconate:CoA ligase (ADP-forming) (EC 6.2.1.5), encoded by NC_017080_1_2636373_2637563 and NC_017080_1_2712057_2711149.
Subsystem: adipate biosynthesis

- ATP + CoA + Succinate ⇌ ADP + Phosphate + Succinyl-CoA in the cytosol. Succinate:CoA ligase (ADP-forming) (EC 6.2.1.5), encoded by NC_017080_1_2636373_2637563 and NC_017080_1_2712057_2711149.
- H+ + ATP + CoA + Itaconate ⇌ ADP + Phosphate + Itaconyl-CoA in the cytosol. Itaconate:CoA ligase (ADP-forming) (EC 6.2.1.5), encoded by NC_017080_1_2636373_2637563 and NC_017080_1_2712057_2711149.
Subsystem: adipate degradation

- UDP-N-acetylglucosamine ⇌ UDP-N-acetyl-D-galactosamine in the cytosol. UDP-N-acetyl-D-glucosamine 4-epimerase (EC 5.1.3.2), encoded by NC_017080_1_1258879_1257857 or NC_017080_1_2227285_2228271.
Subsystem: UDP-N-acetyl-D-galactosamine biosynthesis I

- H2O + 2 NAD + UDP-N-acetylglucosamine ⇌ 3 H+ + 2 NADH + UDP-N-acetyl-D-glucosaminouronate in the cytosol. UDP-N-acetyl-D-glucosamine:NAD+ 6-oxidoreductase (EC 1.1.1.136), encoded by NC_017080_1_49294_48140.
Subsystem: UDP-2,3-diacetamido-2,3-dideoxy-alpha-D-mannuronate biosynthesis

- H2O + 2 NAD + UDP-N-acetylglucosamine ⇌ 3 H+ + 2 NADH + UDP-N-acetyl-D-glucosaminouronate in the cytosol. UDP-N-acetyl-D-glucosamine:NAD+ 6-oxidoreductase (EC 1.1.1.136), encoded by NC_017080_1_49294_48140.
Subsystem: UDP-N-acetyl-alpha-D-galactosaminuronate biosynthesis

- 3 H2O + GTP → 3 H+ + Formate + PPi + 2,5-Diamino-6-(5'-phosphoribosylamino)-4-pyrimidineone in the cytosol. GTP 7,8-8,9-dihydrolase (diphosphate-forming) (EC 3.5.4.25), encoded by NC_017080_1_46338_45154.
- Dihydroneopterin → Glycolaldehyde + 6-hydroxymethyl dihydropterin in the cytosol. 2-amino-4-hydroxy-6-(D-erythro-1,2,3-trihydroxypropyl)-7,8-dihydropteridine glycolaldehyde-lyase (EC 4.1.2.25), no gene assigned.
Subsystem: 6-hydroxymethyl-dihydropterin diphosphate biosynthesis III (Chlamydia)

- ATP + L-Aspartate ⇌ ADP + 4-Phospho-L-aspartate in the cytosol. ATP:L-aspartate 4-phosphotransferase (EC 2.7.2.4), no gene assigned.
- Phosphate + NADP + L-Aspartate4-semialdehyde ⇌ H+ + NADPH + 4-Phospho-L-aspartate in the cytosol. L-Aspartate-4-semialdehyde:NADP+ oxidoreductase (phosphorylating) (EC 1.2.1.11), encoded by NC_017080_1_427181_426087.
Subsystem: ectoine biosynthesis

- ATP + L-Aspartate ⇌ ADP + 4-Phospho-L-aspartate in the cytosol. ATP:L-aspartate 4-phosphotransferase (EC 2.7.2.4), no gene assigned.
- Phosphate + NADP + L-Aspartate4-semialdehyde ⇌ H+ + NADPH + 4-Phospho-L-aspartate in the cytosol. L-Aspartate-4-semialdehyde:NADP+ oxidoreductase (phosphorylating) (EC 1.2.1.11), encoded by NC_017080_1_427181_426087.
Subsystem: 3-dehydroquinate biosynthesis II (archaea)

- ATP + L-Aspartate ⇌ ADP + 4-Phospho-L-aspartate in the cytosol. ATP:L-aspartate 4-phosphotransferase (EC 2.7.2.4), no gene assigned.
- Phosphate + NADP + L-Aspartate4-semialdehyde ⇌ H+ + NADPH + 4-Phospho-L-aspartate in the cytosol. L-Aspartate-4-semialdehyde:NADP+ oxidoreductase (phosphorylating) (EC 1.2.1.11), encoded by NC_017080_1_427181_426087.
Subsystem: spermidine biosynthesis II

- ATP + L-Aspartate ⇌ ADP + 4-Phospho-L-aspartate in the cytosol. ATP:L-aspartate 4-phosphotransferase (EC 2.7.2.4), no gene assigned.
- Phosphate + NADP + L-Aspartate4-semialdehyde ⇌ H+ + NADPH + 4-Phospho-L-aspartate in the cytosol. L-Aspartate-4-semialdehyde:NADP+ oxidoreductase (phosphorylating) (EC 1.2.1.11), encoded by NC_017080_1_427181_426087.
Subsystem: norspermidine biosynthesis

- ATP + L-Aspartate ⇌ ADP + 4-Phospho-L-aspartate in the cytosol. ATP:L-aspartate 4-phosphotransferase (EC 2.7.2.4), no gene assigned.
- Phosphate + NADP + L-Aspartate4-semialdehyde ⇌ H+ + NADPH + 4-Phospho-L-aspartate in the cytosol. L-Aspartate-4-semialdehyde:NADP+ oxidoreductase (phosphorylating) (EC 1.2.1.11), encoded by NC_017080_1_427181_426087.
Subsystem: grixazone biosynthesis

- ATP + L-Aspartate ⇌ ADP + 4-Phospho-L-aspartate in the cytosol. ATP:L-aspartate 4-phosphotransferase (EC 2.7.2.4), no gene assigned.
- Phosphate + NADP + L-Aspartate4-semialdehyde ⇌ H+ + NADPH + 4-Phospho-L-aspartate in the cytosol. L-Aspartate-4-semialdehyde:NADP+ oxidoreductase (phosphorylating) (EC 1.2.1.11), encoded by NC_017080_1_427181_426087.
Subsystem: L-methionine biosynthesis IV

- ATP + L-Aspartate ⇌ ADP + 4-Phospho-L-aspartate in the cytosol. ATP:L-aspartate 4-phosphotransferase (EC 2.7.2.4), no gene assigned.
- Phosphate + NADP + L-Aspartate4-semialdehyde ⇌ H+ + NADPH + 4-Phospho-L-aspartate in the cytosol. L-Aspartate-4-semialdehyde:NADP+ oxidoreductase (phosphorylating) (EC 1.2.1.11), encoded by NC_017080_1_427181_426087.
Subsystem: platensimycin biosynthesis

- ATP + L-Aspartate ⇌ ADP + 4-Phospho-L-aspartate in the cytosol. ATP:L-aspartate 4-phosphotransferase (EC 2.7.2.4), no gene assigned.
- Phosphate + NADP + L-Aspartate4-semialdehyde ⇌ H+ + NADPH + 4-Phospho-L-aspartate in the cytosol. L-Aspartate-4-semialdehyde:NADP+ oxidoreductase (phosphorylating) (EC 1.2.1.11), encoded by NC_017080_1_427181_426087.
Subsystem: cremeomycin biosynthesis

- ATP + L-Aspartate ⇌ ADP + 4-Phospho-L-aspartate in the cytosol. ATP:L-aspartate 4-phosphotransferase (EC 2.7.2.4), no gene assigned.
- Phosphate + NADP + L-Aspartate4-semialdehyde ⇌ H+ + NADPH + 4-Phospho-L-aspartate in the cytosol. L-Aspartate-4-semialdehyde:NADP+ oxidoreductase (phosphorylating) (EC 1.2.1.11), encoded by NC_017080_1_427181_426087.
Subsystem: PWY-6559-2

- NH3 + ATP + L-Aspartate → 2 H+ + AMP + PPi + L-Asparagine in the cytosol. L-Aspartate:ammonia ligase (AMP-forming) (EC 6.3.5.4), encoded by NC_017080_1_2628747_2630489.
- H2O + ATP + L-Glutamine + L-Aspartate → 2 H+ + L-Glutamate + AMP + PPi + L-Asparagine in the cytosol. L-aspartate:L-glutamine amido-ligase (AMP-forming) (EC 6.3.5.4), encoded by NC_017080_1_2628747_2630489.
Subsystem: L-asparagine biosynthesis I

- NH3 + ATP + L-Aspartate → 2 H+ + AMP + PPi + L-Asparagine in the cytosol. L-Aspartate:ammonia ligase (AMP-forming) (EC 6.3.5.4), encoded by NC_017080_1_2628747_2630489.
Subsystem: L-asparagine biosynthesis II

- L-Aspartate → NH3 + Fumarate in the cytosol. L-Aspartate ammonia-lyase (EC 4.3.1.1), encoded by NC_017080_1_1795661_1797076.
Subsystem: PWY-8419

- H2O + GSH → L-Glutamate + Cys-Gly in the cytosol. glutathione gamma-glutamylaminopeptidase (EC 3.4.19.13), no gene assigned.
Subsystem: hypoglycin biosynthesis

- H2O + GSH → L-Glutamate + Cys-Gly in the cytosol. glutathione gamma-glutamylaminopeptidase (EC 3.4.19.13), no gene assigned.
Subsystem: leukotriene biosynthesis

- H2O + GSH → L-Glutamate + Cys-Gly in the cytosol. glutathione gamma-glutamylaminopeptidase (EC 3.4.19.13), no gene assigned.
Subsystem: 4-hydroxy-2-nonenal detoxification

- H2O + GSH → L-Glutamate + Cys-Gly in the cytosol. glutathione gamma-glutamylaminopeptidase (EC 3.4.19.13), no gene assigned.
Subsystem: glutathione degradation (DUG pathway-yeast)

- H2O + GSH → L-Glutamate + Cys-Gly in the cytosol. glutathione gamma-glutamylaminopeptidase (EC 3.4.19.13), no gene assigned.
Subsystem: S-(6-hydroxy-4-methylhexan-4-yl)-L-cysteinylglycine biosynthesis

- H2O + GSH → L-Glutamate + Cys-Gly in the cytosol. glutathione gamma-glutamylaminopeptidase (EC 3.4.19.13), no gene assigned.
Subsystem: peptido-conjugates in tissue regeneration biosynthesis

- H2O + GSH → L-Glutamate + Cys-Gly in the cytosol. glutathione gamma-glutamylaminopeptidase (EC 3.4.19.13), no gene assigned.
Subsystem: indole glucosinolate activation (intact plant cell)

- H+ + Oxalyl-CoA → CO2 + Formyl-CoA in the cytosol. oxalyl-CoA carboxy-lyase (formyl-CoA-forming) (EC 4.1.1.8), no gene assigned.
- H2O + Formyl-CoA → 2 H+ + Formate + CoA in the cytosol. Formyl-CoA hydrolase (EC 3.1.2.10), no gene assigned.
Subsystem: oxalate degradation VI

- H2O + Formamide → NH3 + Formate in the cytosol. Formamide amidohydrolase (EC 3.5.1.49), encoded by NC_017080_1_3310337_3309129.
Subsystem: cyanide detoxification II

- ATP + Sulfate ⇌ PPi + APS in the cytosol. ATP:sulfate adenylyltransferase (EC 2.7.7.4), encoded by NC_017080_1_2889712_2888438 and NC_017080_1_2890809_2889919.
- ATP + Selenate → H+ + PPi + Adenylylselenate in the cytosol. ATP:selenate adenylyltransferase (EC 2.7.7.4), encoded by NC_017080_1_2889712_2888438 and NC_017080_1_2890809_2889919.
Subsystem: dissimilatory sulfate reduction I (to hydrogen sufide))

- ATP + Sulfate ⇌ PPi + APS in the cytosol. ATP:sulfate adenylyltransferase (EC 2.7.7.4), encoded by NC_017080_1_2889712_2888438 and NC_017080_1_2890809_2889919.
- ATP + Selenate → H+ + PPi + Adenylylselenate in the cytosol. ATP:selenate adenylyltransferase (EC 2.7.7.4), encoded by NC_017080_1_2889712_2888438 and NC_017080_1_2890809_2889919.
Subsystem: sulfite oxidation III

- Riboflavin + ATP → H+ + ADP + FMN in the cytosol. ATP:riboflavin 5'-phosphotransferase (EC 2.7.1.26), no gene assigned.
Subsystem: 5,6-dimethylbenzimidazole biosynthesis I (aerobic)

- Riboflavin + ATP → H+ + ADP + FMN in the cytosol. ATP:riboflavin 5'-phosphotransferase (EC 2.7.1.26), no gene assigned.
Subsystem: roseoflavin biosynthesis

- H+ + L-Arginine → CO2 + Agmatine in the cytosol. L-arginine carboxy-lyase (agmatine-forming) (EC 4.1.1.19), encoded by NC_017080_1_3183679_3181712.
Subsystem: arginine dependent acid resistance

- H+ + L-Arginine → CO2 + Agmatine in the cytosol. L-arginine carboxy-lyase (agmatine-forming) (EC 4.1.1.19), encoded by NC_017080_1_3183679_3181712.
- H2O + Agmatine → Urea + Putrescine in the cytosol. Agmatine amidinohydrolase (EC 3.5.3.11), no gene assigned.
Subsystem: L-arginine degradation III (arginine decarboxylase/agmatinase pathway)

- H+ + L-Arginine → CO2 + Agmatine in the cytosol. L-arginine carboxy-lyase (agmatine-forming) (EC 4.1.1.19), encoded by NC_017080_1_3183679_3181712.
- H2O + Agmatine → Urea + Putrescine in the cytosol. Agmatine amidinohydrolase (EC 3.5.3.11), no gene assigned.
Subsystem: putrescine biosynthesis I

- H+ + L-Arginine → CO2 + Agmatine in the cytosol. L-arginine carboxy-lyase (agmatine-forming) (EC 4.1.1.19), encoded by NC_017080_1_3183679_3181712.
Subsystem: spermidine biosynthesis III

- Acetyl-CoA + L-Serine → CoA + O-Acetyl-L-serine in the cytosol. acetyl-CoA:L-serine O-acetyltransferase (EC 2.3.1.30), no gene assigned.
Subsystem: D-cycloserine biosynthesis

- Acetyl-CoA + L-Serine → CoA + O-Acetyl-L-serine in the cytosol. acetyl-CoA:L-serine O-acetyltransferase (EC 2.3.1.30), no gene assigned.
- Oxalyl-CoA + L-2,3-Diaminopropionate → H+ + CoA + N3-Oxalyl-L-2,3-diaminopropanoate in the cytosol. Oxalyl-CoA:L-2,3-diaminopropanoate N3-oxalyltransferase (EC 2.3.1.58), encoded by NC_017080_1_234616_235524.
Subsystem: N-3-oxalyl-L-2,3-diaminopropanoate biosynthesis